Lactobacillus paracasei N1115 (Tjmoutinho/Lactobacillus), a genome-scale metabolic model of Lacticaseibacillus paracasei N1115: subsystems with one or two reactions
The model file names no subsystems; reactions are grouped by the subsystem or pathway that their identifiers have in BiGG, VMH, KEGG or MetaCyc, so a group may be only a fragment of its pathway.

Biosynthesis of siderophore group nonribosomal peptides
- H2O + Isochorismate -> Pyruvate + 2,3-Dihydroxy-2,3-dihydrobenzoate in the cytosol. Isochorismate pyruvate-hydrolase (EC 3.3.2.1), encoded by 1446494_._3_._peg_._2644.

Limonene and pinene degradation
- H2O + NAD + trans-2-Methyl-5-isopropylhexa-2,5-dienal <-> NADH + 2 H+ + trans-2-Methyl-5-isopropylhexa-2,5-dienoic acid in the cytosol. trans-2-Methyl-5-isopropylhexa-2,5-dienal dehydrogenase (EC 1.2.1.-), encoded by 1446494_._3_._peg_._2904.
- H2O + NAD + cis-2-Methyl-5-isopropylhexa-2,5-dienal <-> NADH + 2 H+ + cis-2-Methyl-5-isopropylhexa-2,5-dienoic acid in the cytosol. cis-2-Methyl-5-isopropylhexa-2,5-dienal dehydrogenase (EC 1.2.1.-), encoded by 1446494_._3_._peg_._2904.

S-adenosyl-L-methionine cycle I
- S-Ribosylhomocysteine -> Homocysteine + 4-5-dihydroxy-2-3-pentanedione in the cytosol. S-ribosylhomocysteine lyase (EC 4.4.1.21), encoded by 1446494_._3_._peg_._2042.

superpathway of purines degradation in plants
- H2O + H+ + Guanosine <-> NH3 + Xanthosine in the cytosol. Guanosine aminohydrolase (EC 3.5.4.15), encoded by 1446494_._3_._peg_._1345.

glycerol-3-phosphate to cytochrome bo oxidase electron transfer
- Glycerol-3-phosphate + Ubiquinone-8 -> Glycerone-phosphate + Ubiquinol-8 in the cytosol. sn-glycerol 3-phosphate:ubiquinone-8 oxidoreductase (EC 1.1.5.3, 1.1.99.5), encoded by 1446494_._3_._peg_._457.
- Glycerol-3-phosphate + 2-Demethylmenaquinone 8 <-> Glycerone-phosphate + 2-Demethylmenaquinol 8 in the cytosol. anaerobic glycerol-3-phosphate dehydrogenase (EC 1.1.5.3, 1.1.99.5), encoded by 1446494_._3_._peg_._457.

superpathway of (Kdo)2-lipid A biosynthesis
- D-Arabinose5-phosphate <-> D-Ribulose5-phosphate in the cytosol. D-arabinose-5-phosphate aldose-ketose-isomerase (EC 5.3.1.13), encoded by 1446494_._3_._peg_._2630.

(aminomethyl)phosphonate degradation
- H2O + PPi -> 2 Phosphate + H+ in the cytosol. diphosphate phosphohydrolase (EC 3.6.1.1), encoded by 1446494_._3_._peg_._1360 or 1446494_._3_._peg_._1243.

Phosphonate and phosphinate metabolism
- CTP + Ciliatine <-> PPi + H+ + CMPciliatine in the cytosol. CTP:ethanolamine-phosphate cytidylyltransferase (EC 2.7.7.14), encoded by 1446494_._3_._peg_._1080.

Ascorbate and aldarate metabolism
- D-Mucic acid -> H2O + 5-Dehydro-4-deoxy-D-glucarate in the cytosol. galactarate hydro-lyase (5-dehydro-4-deoxy-D-glucarate-forming) (EC 4.2.1.42), encoded by 1446494_._3_._peg_._1685 or 1446494_._3_._peg_._689.
- Phosphate + H+ + GDP-L-galactose <-> GDP + L-Galactose 1-phosphate in the cytosol. rxn07493 (EC 2.7.7.-, 2.7.7.69), encoded by 1446494_._3_._peg_._1390.

Taurine and hypotaurine metabolism
- ATP + Acetate <-> ADP + Acetylphosphate in the cytosol. ATP:acetate phosphotransferase (EC 2.7.2.1, 2.7.2.15), encoded by 1446494_._3_._peg_._14 or 1446494_._3_._peg_._572.
- Phosphate + Acetyl-CoA <-> CoA + Acetylphosphate in the cytosol. acetyl-CoA:phosphate acetyltransferase (EC 2.3.1.8), encoded by 1446494_._3_._peg_._1793.

2-deoxy-D-glucose 6-phosphate degradation
- NAD + 2-Deoxy-D-gluconate <-> NADH + H+ + 3-Dehydro-2-deoxy-D-gluconate in the cytosol. 2-deoxy-D-gluconate 3-dehydrogenase (EC 1.1.1.125), encoded by 1446494_._3_._peg_._2631.

pyruvate fermentation to opines
- H2O + NAD + beta-Alanopine <-> NADH + Pyruvate + H+ + beta-Alanine in the cytosol. N-(D-1-carboxyethyl)-beta-alanine:NAD+ oxidoreductase (beta-alanine-forming) (EC 1.5.1.26), encoded by 1446494_._3_._peg_._1386.

Phenylalanine metabolism
- NAD + CoA + Acetaldehyde <-> NADH + Acetyl-CoA + H+ in the cytosol. acetaldehyde:NAD+ oxidoreductase (CoA-acetylating) (EC 1.2.1.10), encoded by 1446494_._3_._peg_._2035.
- 2-Oxoglutarate + L-Phenylalanine <-> L-Glutamate + Phenylpyruvate in the cytosol. L-Phenylalanine:2-oxoglutarate aminotransferase (EC 2.6.1.1, 2.6.1.5, 2.6.1.57), encoded by (1446494_._3_._peg_._1968 or 1446494_._3_._peg_._589) or (1446494_._3_._peg_._1337 or 1446494_._3_._peg_._1347).

Fatty Acid Degradation
- 2 Acetyl-CoA <-> CoA + Acetoacetyl-CoA in the cytosol. Acetyl-CoA:acetyl-CoA C-acetyltransferase (EC 2.3.1.9), encoded by 1446494_._3_._peg_._982 or 1446494_._3_._peg_._982.
- NAD + 1-Alcohol <-> NADH + H+ + RCHO in the cytosol. primary_alcohol:NAD+ oxidoreductase (EC 1.1.1.1, 1.1.1.71), encoded by 1446494_._3_._peg_._2035 or 1446494_._3_._peg_._2109.

Steroid biosynthesis
- S-Adenosyl-L-methionine + Cycloartenol <-> S-Adenosyl-homocysteine + H+ + 24-Methylenecycloartanol in the cytosol. rxn07312 (EC 2.1.1.41), encoded by 1446494_._3_._peg_._1387.
- S-Adenosyl-L-methionine + Zymosterol <-> S-Adenosyl-homocysteine + H+ + Fecosterol in the cytosol. S-Adenosyl-L-methionine:zymosterol C-methyltransferase (EC 2.1.1.41), encoded by 1446494_._3_._peg_._1387.

fructan biosynthesis
- 2 Sucrose <-> D-Glucose + 1F-beta-D-Fructosylsucrose in the cytosol. sucrose:sucrose 1'-beta-D-fructosyltransferase (EC 2.4.1.99), encoded by 1446494_._3_._peg_._2656 or 1446494_._3_._peg_._965.

glycerol degradation I
- Glycerol [cytosol] <-> Glycerol [extracellular]. glycerol transport in/out via diffusion reversible, encoded by 1446494_._3_._peg_._2006 or 1446494_._3_._peg_._456.

citrate lyase activation
- ATP + Dephospho-CoA <-> Adenine + 2'-(5''-triphosphoribosyl)-3'-dephospho-CoA in the cytosol. ATP:3'-dephospho-CoA 5-triphosphoribosyltransferase (EC 2.4.2.52, 2.7.8.25), encoded by 1446494_._3_._peg_._1618.

Clavulanic acid biosynthesis
- L-Arginine + Glyceraldehyde3-phosphate <-> Phosphate + H+ + L-N2-(2-Carboxyethyl)arginine in the cytosol. rxn03762 (EC 2.5.1.66), encoded by 1446494_._3_._peg_._2498.

Synthesis and degradation of ketone bodies
- H2O + Acetyl-CoA + Acetoacetyl-CoA -> CoA + H+ + HMG-CoA in the cytosol. acetyl-CoA:acetoacetyl-CoA C-acetyltransferase (thioester-hydrolysing, carboxymethyl-forming) (EC 2.3.3.10, 4.1.3.5), encoded by 1446494_._3_._peg_._984.

Arachidonic acid metabolism
- 2 GSH + 15(S)-HPETE <-> H2O + Oxidized glutathione + 15(S)-HETE in the cytosol. Glutathione: 15-HPETE oxidoreductase (EC 1.11.1.9), encoded by 1446494_._3_._peg_._1902.
- 2 GSH + 5(S)-HPETE <-> H2O + Oxidized glutathione + 5-HETE in the cytosol. Glutathione: 5-HPETE oxidoreductase (EC 1.11.1.9), encoded by 1446494_._3_._peg_._1902.

Ether lipid metabolism
- CMP + 2 H+ + Plasmenylethanolamine <-> CDPethanolamine + 1-Alkenyl-2-acylglycerol in the cytosol. rxn07261 (EC 2.7.8.1), encoded by 1446494_._3_._peg_._1500.
- CDPethanolamine + 1-Alkyl-2-acylglycerol <-> CMP + 2 H+ + 1-Alkyl-2-acylglycerophosphoethanolamine in the cytosol. CDPethanolamine:1-alkyl-2-acylglycerol ethanolaminephosphotransferase (EC 2.7.8.1), encoded by 1446494_._3_._peg_._1500.

Lipoic acid metabolism
- ATP + Lipoate <-> PPi + Lipoyl-AMP in the cytosol. ATP:lipoate adenylyltransferase (EC 2.7.7.63), encoded by 1446494_._3_._peg_._1296.

succinoglycan biosynthesis
- UDP-galactose + Undecaprenylphosphate <-> UMP + alpha-D-Galactosyl-diphosphoundecaprenol in the cytosol. UDP galactose:undecaprenyl-phosphate galactose phosphotransferase (EC 2.7.8.6), encoded by 1446494_._3_._peg_._700 or 1446494_._3_._peg_._741.

Selenocompound metabolism
- H+ + Selenophosphate + L-Seryl-tRNA(Sec) <-> Phosphate + L-Selenocysteinyl-tRNA(Sec) in the cytosol. selenophosphate:L-seryl-tRNASec selenium transferase (EC 2.9.1.1), encoded by 1446494_._3_._peg_._1074 or 1446494_._3_._peg_._1818.

superoxide radicals degradation
- 2 H+ + 2 O2- -> O2 + H2O2 in the cytosol. Superoxide:superoxide oxidoreductase (EC 1.15.1.1), encoded by 1446494_._3_._peg_._928.

Polycyclic aromatic hydrocarbon degradation
- H2O + NAD + 1-Hydroxy-2-naphthaldehyde <-> NADH + 2 H+ + 1-Hydroxy-2-naphthoate in the cytosol. rxn03921 (EC 1.2.1.-), encoded by 1446494_._3_._peg_._2904.
- H2O + NAD + o-Formylbenzoic acid <-> NADH + 2 H+ + Phthalate in the cytosol. 2-formylbenzoate:NAD+ oxidoreductase (EC 1.2.1.78), encoded by 1446494_._3_._peg_._2904.

Lysine degradation
- 2-Oxo-6-aminocaproate -> H2O + H+ + delta1-Piperideine-2-carboxylate in the cytosol. 6-Amino-2-oxohexanoate cyclation, no gene assigned.
- H2O + NADP + Lysopine <-> NADPH + Pyruvate + L-Lysine + H+ in the cytosol. N2-(D-1-carboxylethyl)-L-lysine:NADP+ oxidoreductase (L-lysine-forming) (EC 1.5.1.16), encoded by 1446494_._3_._peg_._962.

Flavone and flavonol biosynthesis
- S-Adenosyl-L-methionine + Apigenin <-> S-Adenosyl-homocysteine + H+ + Acacetin in the cytosol. S-Adenosyl-L-methionine:5,7,4'-trihydroxyflavone 4'-O-methyltransferase (EC 2.1.1.75), encoded by 1446494_._3_._peg_._641.

rubber biosynthesis
- Isopentenyldiphosphate + Farnesyldiphosphate -> PPi + H+ + trans,trans,cis-Geranylgeranyl diphosphate in the cytosol. Farnesyl diphosphate:Isopentenyl diphosphate farnesyl cistransferase (EC 2.5.1.-), encoded by 1446494_._3_._peg_._1187.

Nitrogen metabolism
- H2O + NADP + Nitrite <-> NADPH + H+ + Nitrate in the cytosol. nitrite:NADP+ oxidoreductase (EC 1.7.1.2, 1.7.1.3), encoded by 1446494_._3_._peg_._1884.

sophoraflavanone G biosynthesis
- DMAPP + Leachianone G <-> PPi + H+ + Sophoraflavanone G in the cytosol. dimethylallyl-diphosphate:leachianone-G 2''-dimethylallyltransferase (EC 2.5.1.71), encoded by 1446494_._3_._peg_._1110.

glycerol degradation V
- Phosphoenolpyruvate + Glycerone <-> Pyruvate + Glycerone-phosphate in the cytosol. Phosphoenolpyruvate:glycerone phosphotransferase (EC 2.7.1.121), encoded by 1446494_._3_._peg_._267 or 1446494_._3_._peg_._267 or 1446494_._3_._peg_._268 or 1446494_._3_._peg_._269.

heterolactic fermentation
- NAD + 6-Phospho-D-gluconate <-> NADH + CO2 + D-Ribulose5-phosphate in the cytosol. rxn11040 (EC 1.1.1.343, 1.1.1.44), encoded by 1446494_._3_._peg_._1086 or 1446494_._3_._peg_._95.

ATP biosynthesis
- ADP [cytosol] + Phosphate [cytosol] + 4 H+ [extracellular] <-> H2O [cytosol] + ATP [cytosol] + 3 H+ [cytosol]. F(1)-ATPase (EC 3.6.3.14, 7.1.2.2), encoded by 1446494_._3_._peg_._1610 and 1446494_._3_._peg_._1611 and 1446494_._3_._peg_._1612 and 1446494_._3_._peg_._1613 and 1446494_._3_._peg_._1614.

D-Alanine metabolism
- L-Alanine <-> D-Alanine in the cytosol. alanine racemase (EC 5.1.1.1), encoded by 1446494_._3_._peg_._2487 or 1446494_._3_._peg_._92.
- ATP + 2 D-Alanine -> ADP + Phosphate + H+ + Ala-Ala in the cytosol. D-AlanineD-Alanine ligase (ADP-forming) (EC 6.3.2.4), no gene assigned.

Lipopolysaccharide biosynthesis
- CTP + KDO -> PPi + H+ + CMP-KDO in the cytosol. CTP:3-deoxy-D-manno-octulosonate cytidylyltransferase (EC 2.7.7.38), encoded by 1446494_._3_._peg_._1188.

superpathway of methylglyoxal degradation
- D-Lactate + Ubiquinone-8 -> Pyruvate + Ubiquinol-8 in the cytosol. D-lactate dehydrogenase (EC 1.1.-.-, 1.1.2.4, 1.1.5.-), encoded by 1446494_._3_._peg_._2955 or 1446494_._3_._peg_._590.

dibenzothiophene desulfurization
- H2O + 2'-Hydroxybiphenyl-2-sulfinate <-> Sulfite + 2-Biphenylol in the cytosol. 2'-hydroxybiphenyl-2-sulfinate sulfohydrolase (EC 3.13.1.3), encoded by 1446494_._3_._peg_._1810 or 1446494_._3_._peg_._1811 or 1446494_._3_._peg_._1813 or 1446494_._3_._peg_._2617.

lactose degradation II
- H2O + 3-Ketolactose <-> beta-D-Glucose + 3-Keto-beta-D-galactose in the cytosol. 3-Ketolactose galactohydrolase (EC 3.2.1.23), encoded by 1446494_._3_._peg_._149.

Carotenoid biosynthesis
- Violaxanthin <-> Neoxanthin in the cytosol. violaxanthin-neoxanthin isomerase (epoxide-opening) (EC 5.3.99.9), encoded by 1446494_._3_._peg_._2282 or 1446494_._3_._peg_._612.
- 9'-cis-Neoxanthin <-> 9-cis-Violaxanthin in the cytosol. violaxanthin-neoxanthin isomerase (epoxide-opening) (EC 5.3.99.9), encoded by 1446494_._3_._peg_._2282 or 1446494_._3_._peg_._612.

Cyanoamino acid metabolism
- (Z)-Phenylacetaldehyde oxime <-> H2O + Benzyl cyanide in the cytosol. (Z)-phenylacetaldehyde-oxime hydro-lyase (EC 4.99.1.7), encoded by 1446494_._3_._peg_._2487.

ophiobolin F biosynthesis
- Isopentenyldiphosphate + Geranylgeranyl diphosphate -> PPi + H+ + pendp in the cytosol. geranylgeranyl-diphosphate:isopentenyl-diphosphate transtransferase (EC 2.5.1.81), encoded by (1446494_._3_._peg_._2247 or 1446494_._3_._peg_._573) or 1446494_._3_._peg_._2246.

Metabolism of xenobiotics by cytochrome P450
- NADH + H+ + Chloral hydrate <-> H2O + NAD + Trichloroethanol in the cytosol. Trichloroethanol:NAD+ oxidoreductase (EC 1.1.1.1), encoded by 1446494_._3_._peg_._2035 or 1446494_._3_._peg_._2109.

Glycosphingolipid biosynthesis - ganglio series
- CMP-N-acetylneuraminate + GM3 <-> CMP + H+ + GD3 in the cytosol. CMP-N-acetylneuraminate:alpha-N-acetylneuraminyl-2,3-beta-D-galactoside alpha-2,8-N-acetylneuraminyltransferase (EC 2.4.99.8), encoded by 1446494_._3_._peg_._1131.
- H2O + GM1 <-> Galactose + GM2 in the cytosol. D-Galactosyl-N-acetyl-D-galactosaminyl-(N-acetylneuraminyl)-D- galactosyl-D-glucosylceramide galactohydrolase (EC 3.2.1.23), encoded by 1446494_._3_._peg_._149.

Benzoate degradation
- H+ + 4-Carboxymuconolactone -> CO2 + 3-oxoadipate-enol-lactone in the cytosol. 4-Carboxymuconolactone carboxy-lyase (EC 4.1.1.44), encoded by 1446494_._3_._peg_._1563 or 1446494_._3_._peg_._1564.
- H2O + NADP + CO2 + Quinol -> NADPH + O2 + 2 H+ + 4-Hydroxybenzoate in the cytosol. 4-hydroxybenzoate,NADPH:oxygen oxidoreductase (1-hydroxylating, decarboxylating) (EC 1.14.13.64), no gene assigned.

long-chain fatty acid activation
- ATP + CoA + ocdca -> PPi + AMP + H+ + strcoa in the cytosol. acyl-coenzyme A ligase (EC 6.2.1.3), encoded by 1446494_._3_._peg_._2383.
- ATP + CoA + Myristic acid -> PPi + AMP + H+ + Myristoyl-CoA in the cytosol. acyl-coenzyme A ligase (EC 6.2.1.3), encoded by 1446494_._3_._peg_._2383.

L-lysine biosynthesis V
- NADPH + H+ + N2-Acetyl-L-aminoadipyl-delta-phosphate -> NADP + Phosphate + N2-Acetyl-L-aminoadipate semialdehyde in the cytosol. rxn04658 (EC 1.2.1.-), encoded by 1446494_._3_._peg_._2904.

superpathway of cytosolic glycolysis (plants), pyruvate dehydrogenase and TCA cycle
- NAD + CoA + 2-Oxoglutarate <-> NADH + CO2 + Succinyl-CoA in the cytosol. 2-Oxoglutarate dehydrogenase complex (EC 1.2.1.M9, 1.2.4.2, 1.8.1.4), encoded by 1446494_._3_._peg_._278.

Drug metabolism - other enzymes
- PRPP + 5-FU <-> PPi + 5-Fluorouridine monophosphate in the cytosol. 5-fluorouridine monophosphate:diphosphate phospho-alpha-D-ribosyl-transferase (EC 2.4.2.10), encoded by 1446494_._3_._peg_._1017.
- H2O + H+ + 5'-Deoxy-5-fluorocytidine <-> NH3 + Doxifluridine in the cytosol. 5'-deoxy-5-fluorocytidine aminohydrolase (EC 3.5.4.5), encoded by 1446494_._3_._peg_._1128.

C5-Branched dibasic acid metabolism
- CO2 + 2-Oxobutyrate <-> H+ + Methyloxaloacetate in the cytosol. methyloxaloacetate carboxy-lyase (2-oxobutanoate-forming) (EC 4.1.1.3), encoded by 1446494_._3_._peg_._1276.
- L-Citramalyl-CoA <-> H2O + Itaconyl-CoA in the cytosol. (3S)-citramalyl-CoA hydro-lyase (itaconyl-CoA-forming) (EC 4.2.1.56), encoded by 1446494_._3_._peg_._2590.

Tyrosine metabolism
- O2 + 2 p-hydroxyphenylpyruvate <-> 2 CO2 + 2 4-Hydroxyphenylacetate in the cytosol. 4-Hydroxyphenylpyruvate:oxygen oxidoreductase (decarboxylating) (EC 1.2.3.13), encoded by 1446494_._3_._peg_._604 or 1446494_._3_._peg_._986.
- NAD + 3,4-Dihydroxyphenylethyleneglycol <-> NADH + H+ + 3,4-Dihydroxymandelaldehyde in the cytosol. 3,4-Dihydroxyphenylethyleneglycol:NAD+ oxidoreductase (EC 1.1.1.1), encoded by 1446494_._3_._peg_._2035 or 1446494_._3_._peg_._2109.

sedoheptulose bisphosphate bypass
- ATP + Sedoheptulose7-phosphate <-> ADP + H+ + Sedoheptulose 1,7-bisphosphate in the cytosol. ATP:Sedoheptulose 7-phosphate 1-phosphotransferase (EC 2.7.1.11), encoded by 1446494_._3_._peg_._1410 or 1446494_._3_._peg_._1573.

pentose phosphate pathway (oxidative branch) I
- NADP + D-glucose-6-phosphate <-> NADPH + H+ + 6-phospho-D-glucono-1-5-lactone in the cytosol. D-glucose-6-phosphate:NADP+ 1-oxidoreductase (EC 1.1.1.363, 1.1.1.49), encoded by 1446494_._3_._peg_._2033.

2'-deoxymugineic acid phytosiderophore biosynthesis
- 3 S-Adenosyl-L-methionine <-> 4 H+ + 3 5-Methylthioadenosine + Nicotianamine in the cytosol. S-adenosyl-L-methionine:S-adenosyl-L-methionine 3-amino-3-carboxypropyltransferase (EC 2.5.1.43), encoded by 1446494_._3_._peg_._321.

superpathway of pentose and pentitol degradation
- D-Arabinonate <-> H2O + 2-Dehydro-3-deoxy-D-xylonate in the cytosol. D-Arabinonate hydro-lyase (EC 4.2.1.5), encoded by 1446494_._3_._peg_._264.

enterobacterial common antigen biosynthesis
- UDP-N-acetylglucosamine + Undecaprenylphosphate -> UMP + Undecaprenyl diphospho N-acetyl-glucosamine in the cytosol. UDP-N-acetyl-D-glucosamine:undecaprenyl-phosphate N-acetyl-D-glucosamine phosphotransferase (EC 2.7.8.33), no gene assigned.

superpathway of chorismate metabolism
- 1-4-Dihydroxy-2-naphthoate + Farnesylfarnesylgeraniol -> CO2 + PPi + 2-Demethylmenaquinol 8 in the cytosol. 1,4-dihydroxy-2-naphthoate octaprenyltransferase (EC 2.5.1.74), no gene assigned.
- S-Adenosyl-L-methionine + 2-Demethylmenaquinol 8 -> S-Adenosyl-homocysteine + H+ + Menaquinol 8 in the cytosol. S-adenosylmethione:2-demthylmenaquinole methyltransferase (menaquinone 8) (EC 2.1.1.163), no gene assigned.

poly(ribitol phosphate) wall teichoic acid biosynthesis I (B. subtilis)
- UDP-N-acetyl-D-mannosamine + Undecaprenyl diphospho N-acetyl-glucosamine -> UDP + N-Acetyl-beta-D-mannosaminyl-1,4-N-acetyl-D- glucosaminyldiphosphoundecaprenol in the cytosol. UDP-N-acetyl-D-mannosamine:N-acetyl-beta-D-glucosaminyldiphosphoundecaprenol beta-1,4-N-acetylmannosaminyltransferase (EC 2.4.1.187), no gene assigned.